Gut microbiome atlas model msp_0318: Pyruvate metabolism
Organism: Alistipes indistinctus (metagenomic species pangenome msp_0318)
13 reactions.
The model file names no subsystems; reactions are grouped by the subsystem or pathway that their identifiers have in BiGG, VMH, KEGG or MetaCyc, so a group may be only a fragment of its pathway.

1. (S)-Malate:NADP+ oxidoreductase(oxaloacetate-decarboxylating) (rxn00159), EC 1.1.1.38, 1.1.1.39, 1.1.1.40, 4.1.1.3
   NAD + L-Malate ⇌ NADH + CO2 + Pyruvate  (cytosol)

2. ATP:pyruvate,water phosphotransferase (rxn00147), EC 2.7.9.2
   H2O + ATP + Pyruvate → Phosphate + AMP + Phosphoenolpyruvate + H+  (cytosol)

3. ATP:pyruvate,orthophosphate phosphotransferase (rxn00151), EC 2.7.9.1
   PPi + AMP + Phosphoenolpyruvate → ATP + Phosphate + Pyruvate + H+  (cytosol)

4. Pyruvate:oxygen 2-oxidoreductase (phosphorylating) (rxn00152), EC 1.2.3.3
   O2 + Phosphate + Pyruvate + 2 H+ → CO2 + H2O2 + Acetylphosphate  (cytosol)

5. (S)-Malate:NADP+ oxidoreductase(oxaloacetate-decarboxylating) (rxn00161), EC 1.1.1.38, 1.1.1.39, 1.1.1.40, 4.1.1.3
   NADP + L-Malate ⇌ NADPH + CO2 + Pyruvate  (cytosol)

6. NTP:pyruvate O2-phosphotransferase (rxn01667), EC 2.7.1.40
   Phosphoenolpyruvate + NDP → Pyruvate + NTP  (cytosol)

7. Oxaloacetate carboxy-lyase (rxn00162), EC 4.1.1.3
   Oxaloacetate + H+ → CO2 + Pyruvate  (cytosol)

8. Acetyl adenylate:CoA ligase (AMP-forming) (rxn00176), EC 6.2.1.1
   CoA + Acetyl adenylate → AMP + Acetyl-CoA  (cytosol)

9. Acetyl-CoA hydrolase (rxn00170), EC 3.1.2.1
   H2O + Acetyl-CoA → CoA + Acetate + H+  (cytosol)

10. Pyruvate:ferricytochrome-b1 oxidoreductase (rxn02253), EC 1.2.2.2
   CO2 + Acetate + 2 H+ + Ferrocytochrome b1 → H2O + Pyruvate + Ferricytochrome b1  (cytosol)

11. Acetate:CoA ligase (AMP-forming) (rxn00226), EC 6.2.1.1
   PPi + Acetyl adenylate → ATP + Acetate + H+  (cytosol)

12. S-(2-Hydroxyacyl)glutathione hydrolase (rxn01274), EC 3.1.2.6
   H2O + (R)-S-Lactoylglutathione → GSH + H+ + D-Lactate  (cytosol)

13. (R)-S-Lactoylglutathione methylglyoxal-lyase (isomerizing) (rxn01834), EC 4.4.1.5
   (R)-S-Lactoylglutathione → GSH + 2-Oxopropanal  (cytosol)